EMBL GEMs Paenibacillus barengoltzii G22: Murein Biosynthesis
Organism: Paenibacillus barengoltzii G22
7 reactions and 5 genes.
The model file names no subsystems; reactions are grouped by the subsystem or pathway that their identifiers have in BiGG, VMH, KEGG or MetaCyc, so a group may be only a fragment of its pathway.

1. Murein D,D-carboxypeptidase (murein5p3p) (periplasm) (MDDCP5pp), EC 3.4.16.4
   H2O + Two linked disacharide pentapeptide and tripeptide murein units (uncrosslinked, middle of chain) => D-Alanine + Two linked disacharide tetrapeptide and tripeptide murein units (uncrosslinked, middle of chain)  (periplasm)
   Genes: WP_036626288.1

2. Murein polymerizing transglycosylase (MPTG)
   2 Undecaprenyl-diphospho-N-acetylmuramoyl-(N-acetylglucosamine)-L-ala-D-glu-meso-2,6-diaminopimeloyl-D-ala-D-ala [cytosol] => 2 H+ [cytosol] + 2 Undecaprenyl diphosphate [cytosol] + Two linked disacharide pentapeptide murein units (uncrosslinked, middle of chain) [periplasm]
   Genes: C812_RS04505 or C812_RS20875

3. Murein crosslinking transpeptidase 1A:(A2pm->D-ala) (periplasm) (MCTP1App)
   Two linked disacharide pentapeptide murein units (uncrosslinked, middle of chain) => D-Alanine + Two disacharide linked murein units, pentapeptide crosslinked tetrapeptide (A2pm->D-ala) (middle of chain)  (periplasm)
   Genes: WP_016310932.1 or C812_RS01565

4. Murein D,D-carboxypeptidase (murein5px4p) (periplasm) (MDDCP1pp), EC 3.4.16.4
   H2O + Two disacharide linked murein units, pentapeptide crosslinked tetrapeptide (A2pm->D-ala) (middle of chain) => D-Alanine + Two disacharide linked murein units, tetrapeptide corsslinked tetrapeptide (A2pm->D-ala) (middle of chain)  (periplasm)
   Genes: WP_036626288.1

5. Murein crosslinking transpeptidase 1B:(A2pm->A2pm) (periplasm) (MCTP1Bpp)
   Two linked disacharide pentapeptide murein units (uncrosslinked, middle of chain) => D-Alanyl-D-alanine + Two disacharide linked murein units, pentapeptide corsslinked tripeptide (A2pm->A2pm) (middle of chain)  (periplasm)
   Genes: C812_RS01565

6. Murein D,D-carboxypeptidase (murein5p5p) (periplasm) (MDDCP3pp), EC 3.4.16.4
   H2O + Two linked disacharide pentapeptide murein units (uncrosslinked, middle of chain) => D-Alanine + Two linked disacharide pentapeptide and tetrapeptide murein units (uncrosslinked, middle of chain)  (periplasm)
   Genes: WP_036626288.1

7. Murein D,D-carboxypeptidase (murein5p4p) (periplasm) (MDDCP4pp), EC 3.4.16.4
   H2O + Two linked disacharide pentapeptide and tetrapeptide murein units (uncrosslinked, middle of chain) => D-Alanine + Two linked disacharide tetrapeptide murein units (uncrosslinked, middle of chain)  (periplasm)
   Genes: WP_036626288.1